Path2Models BMID000000141741: Glycine, serine and threonine metabolism
Organism: Salmonella enterica subsp. enterica serovar Typhi str. CT18
32 reactions and 62 genes.
The model assigns no subsystems; reactions are grouped by the KEGG pathway of their KEGG reaction, so a group may be only a fragment of its pathway. Arrows are two-way because the pipeline did not curate directions.

1. ATP:L-aspartate 4-phosphotransferase (MNXR861_i), EC 2.7.2.4
   ATP + L-aspartate(1-) <=> 4-phosphonato-L-aspartic acid(2-) + ADP  (intracellular)
   Genes: STY0002 or STY3768 or STY4416 or MetaCyc_GH9O_1_MONOMER or MetaCyc_GH9O_5072_MONOMER or MetaCyc_GH9O_5187_MONOMER

2. L-Aspartate-4-semialdehyde:NADP+ oxidoreductase (phosphorylating) (MNXR832_i), EC 1.2.1.11
   H(+) + 4-phosphonato-L-aspartic acid(2-) + NADPH <=> L-aspartate 4-semialdehyde + NADP(+) + phosphate  (intracellular)
   Genes: STY4271 or MetaCyc_GH9O_4384_MONOMER

3. L-Homoserine:NAD+ oxidoreductase (MNXR3044_i), EC 1.1.1.3
   H(+) + NADH(2-) + L-aspartate 4-semialdehyde <=> L-homoserine zwitterion + NAD(+)  (intracellular)
   Genes: STY0002 or STY3768

4. ATP:L-homoserine O-phosphotransferase (MNXR3047_i), EC 2.7.1.39
   H(+) + O-phosphonato-L-homoserine(2-) + ADP <=> ATP + L-homoserine zwitterion  (intracellular)
   Genes: STY0003 or MetaCyc_GH9O_2_MONOMER

5. L-homoserine:NADP+ oxidoreductase (MNXR3045_i), EC 1.1.1.3
   H(+) + L-aspartate 4-semialdehyde + NADPH <=> L-homoserine zwitterion + NADP(+)  (intracellular)
   Genes: STY0002 or STY3768 or MetaCyc_GH9O_1_MONOMER or MetaCyc_GH9O_5072_MONOMER

6. D-Glycerate:NADP+ 2-oxidoreductase (MNXR3016_i), EC 1.1.1.79, 1.1.1.81, 1.1.1.92
   H(+) + 3-hydroxypyruvate + NADPH <=> D-glycerate + NADP(+)  (intracellular)
   Genes: STY1172

7. ATP:(R)-glycerate 3-phosphotransferase (MNXR2756_i), EC 2.7.1.31
   H(+) + 3-phospho-D-glycerate + ADP <=> D-glycerate + ATP  (intracellular)
   Genes: STY0573 or STY2730 or STY3097 or STY3429 or MetaCyc_GH9O_3032_MONOMER

8. D-Glycerate:NAD+ 2-oxidoreductase (MNXR2769_i), EC 1.1.1.26, 1.1.1.29, 1.1.1.79, 1.1.1.81
   H(+) + NADH(2-) + 3-hydroxypyruvate <=> D-glycerate + NAD(+)  (intracellular)
   Genes: STY1172

9. ATP:(R)-glycerate 2-phosphotransferase (MNXR2757_i), EC 2.7.1.165, 2.7.1.31
   H(+) + 2-phospho-D-glycerate + ADP <=> D-glycerate + ATP  (intracellular)
   Genes: MetaCyc_GH9O_4043_MONOMER

10. 3-Phospho-D-glycerate:NAD+ 2-oxidoreductase (MNXR4184_i), EC 1.1.1.95
   H(+) + NADH(2-) + 3-phospho-hydroxypyruvate <=> 3-phospho-D-glycerate + NAD(+)  (intracellular)
   Genes: STY3218 or MetaCyc_GH9O_3806_MONOMER

11. 2-Phospho-D-glycerate 2,3-phosphomutase (MNXR4195_i), EC 5.4.2.1, 5.4.2.4
   3-phospho-D-glycerate <=> 2-phospho-D-glycerate  (intracellular)
   Genes: STY0804 or STY4091 or STY4932 or MetaCyc_GH9O_2747_MONOMER or MetaCyc_GH9O_4590_MONOMER or MetaCyc_GH9O_5752_MONOMER

12. L-threonine:NAD+ oxidoreductase (MNXR5057_i), EC 1.1.1.103
   2 H(+) + NADH(2-) + L-2-amino-3-oxobutanoate <=> L-threonine zwitterion + NAD(+)  (intracellular)
   Genes: STY4087 or MetaCyc_GH9O_4594_MONOMER

13. dihydrolipoylprotein:NAD+ oxidoreductase (MNXR2572_i), EC 1.8.1.4
   H(+) + NADH(2-) + lipoylprotein <=> dihydrolipoylprotein + NAD(+)  (intracellular)
   Genes: STY0177

14. S-aminomethyldihydrolipoylprotein:(6S)-tetrahydrofolate aminomethyltransferase (ammonia-forming) (MNXR55550_i), EC 2.1.2.10
   NH4(+) + dihydrolipoylprotein + (6R)-5,10-methylenetetrahydrofolate <=> (6S)-5,6,7,8-tetrahydrofolate + S(8)-aminomethyldihydrolipoylprotein  (intracellular)
   Genes: STY3211 or STY2802 or STY3764

15. glycine:lipoylprotein oxidoreductase (decarboxylating and acceptor-aminomethylating) (MNXR55549_i), EC 1.4.4.2
   CO(2) + S(8)-aminomethyldihydrolipoylprotein <=> glycine + lipoylprotein  (intracellular)
   Genes: STY3209

16. L-Allothreonine acetaldehyde-lyase (MNXR5056_i), EC 4.1.2.48, 4.1.2.49, 4.1.2.5
   glycine + acetaldehyde <=> L-allothreonine zwitterion  (intracellular)
   Genes: STY0930

17. 5,10-Methylenetetrahydrofolate:glycine hydroxymethyltransferase (MNXR2619_i), EC 2.1.2.1
   (6R)-5,10-methylenetetrahydrofolate + H2O + glycine <=> L-serine + (6S)-5,6,7,8-tetrahydrofolate  (intracellular)
   Genes: STY2802 or STY3764 or STY3211 or MetaCyc_GH9O_373_MONOMER or MetaCyc_GH9O_2587_MONOMER

18. O-phospho-L-serine phosphohydrolase (MNXR4486_i), EC 3.1.3.2, 3.1.3.26, 3.1.3.3, 3.1.3.8
   H2O + O-phospho-L-serine <=> L-serine + phosphate  (intracellular)
   Genes: STY4925 or MetaCyc_GH9O_5745_MONOMER

19. L-serine ammonia-lyase (MNXR4812_i), EC 4.2.1.13, 4.3.1.15, 4.3.1.17, 4.3.1.19
   NH4(+) + pyruvate <=> L-serine  (intracellular)
   Genes: STY1956 or STY2430 or STY3110 or STY3422 or STY3427 or STY3652

20. CDP-diacylglycerol:L-serine 3-phosphatidyltransferase (MNXR58187_i), EC 2.7.8.8
   H(+) + CMP + 3-sn-phosphatidyl-L-serine <=> a CDP-diacylglycerol + L-serine  (intracellular)
   Genes: STY2845 or MetaCyc_GH9O_322_MONOMER

21. L-serine hydro-lyase [adding 1-C-(indol-3-yl)glycerol 3-phosphate; L-tryptophan and glyceraldehyde-3-phosphate-forming] (MNXR5139_i), EC 4.2.1.20
   H2O + D-glyceraldehyde 3-phosphate + L-tryptophan zwitterion <=> L-serine + (1S,2R)-1-C-(indol-3-yl)glycerol 3-phosphate(2-)  (intracellular)
   Genes: STY1324 or STY1325 or MetaCyc_GH9O_1516_MONOMER

22. L-Serine:glyoxylate aminotransferase (MNXR5465_i), EC 2.6.1.45
   L-serine + glyoxylate <=> glycine + 3-hydroxypyruvate  (intracellular)
   Genes: STY2802 or STY3764

23. L-threonine acetaldehyde-lyase (glycine-forming) (MNXR5055_i), EC 4.1.2.48, 4.1.2.5
   glycine + acetaldehyde <=> L-threonine zwitterion  (intracellular)
   Genes: STY0930 or MetaCyc_GH9O_2587_MONOMER

24. L-threonine ammonia-lyase (2-oxobutanoate-forming) (MNXR5058_i), EC 4.3.1.19
   NH4(+) + 2-oxobutanoate <=> L-threonine zwitterion  (intracellular)
   Genes: STY3427 or STY3652 or MetaCyc_GH9O_4037_MONOMER or MetaCyc_GH9O_4840_MONOMER

25. O-phospho-L-homoserine phosphate-lyase (adding water;L-threonine-forming) (MNXR5064_i), EC 4.2.3.1, 4.2.99.2
   O-phosphonato-L-homoserine(2-) + H2O <=> L-threonine zwitterion + phosphate  (intracellular)
   Genes: STY0004 or MetaCyc_GH9O_3_MONOMER

26. Acetyl-CoA:glycine C-acetyltransferase (MNXR2743_i), EC 2.3.1.29, 2.3.1.37
   H(+) + CoA + L-2-amino-3-oxobutanoate <=> acetyl-CoA(4-) + glycine  (intracellular)
   Genes: STY4086 or MetaCyc_GH9O_4595_MONOMER

27. L-serine hydro-lyase (adding homocysteine; L-cystathionine-forming) (MNXR1363_i), EC 4.2.1.22
   H2O + L-cystathionine dizwitterion <=> homocysteine zwitterion + L-serine  (intracellular)
   Genes: MetaCyc_GH9O_512_MONOMER or MetaCyc_GH9O_524_MONOMER

28. Trimethylaminoacetate:L-homosysteine S-methyltransferase (MNXR949_i), EC 2.1.1.5
   homocysteine zwitterion + betaine <=> N,N-dimethylglycine zwitterion + L-methionine zwitterion  (intracellular)
   Genes: STY3594 or STY4405

29. 3-Phosphoserine:2-oxoglutarate aminotransferase (MNXR32268_i), EC 2.6.1.52
   2-oxoglutarate + O-phospho-L-serine <=> 3-phospho-hydroxypyruvate + L-glutamate  (intracellular)
   Genes: STY0977 or MetaCyc_GH9O_2536_MONOMER

30. L-cystathionine cysteine-lyase (deaminating; 2-oxobutanoate-forming) (MNXR1358_i), EC 4.4.1.1
   H2O + L-cystathionine dizwitterion <=> NH4(+) + 2-oxobutanoate + L-cysteine zwitterion  (intracellular)
   Genes: MetaCyc_GH9O_524_MONOMER

31. D-serine ammonia-lyase (MNXR4811_i), EC 4.3.1.18
   NH4(+) + pyruvate <=> D-serine zwitterion  (intracellular)
   Genes: STY3977 or MetaCyc_GH9O_4720_MONOMER

32. aminoacetone:oxygen oxidoreductase(deaminating) (MNXR314_i), EC 1.4.3.21, 1.4.3.4
   NH4(+) + hydrogen peroxide + methylglyoxal <=> ammonioacetone + H2O + dioxygen  (intracellular)

Genes: STY0804, STY4091, STY4932, MetaCyc_GH9O_2747_MONOMER, MetaCyc_GH9O_4590_MONOMER, MetaCyc_GH9O_5752_MONOMER, STY0573, STY2730, STY3097, STY3429, MetaCyc_GH9O_3032_MONOMER, STY3218, MetaCyc_GH9O_3806_MONOMER, STY0930, STY0002, STY3768, STY4416, MetaCyc_GH9O_1_MONOMER, MetaCyc_GH9O_5072_MONOMER, MetaCyc_GH9O_5187_MONOMER, STY0977, MetaCyc_GH9O_2536_MONOMER, STY4925, MetaCyc_GH9O_5745_MONOMER, STY2802, STY3764, STY3211, MetaCyc_GH9O_373_MONOMER, MetaCyc_GH9O_2587_MONOMER, STY3427, STY3652, MetaCyc_GH9O_4037_MONOMER, MetaCyc_GH9O_4840_MONOMER, STY0004, MetaCyc_GH9O_3_MONOMER, STY4087, MetaCyc_GH9O_4594_MONOMER, STY4086, MetaCyc_GH9O_4595_MONOMER, STY4271, MetaCyc_GH9O_4384_MONOMER, STY1956, STY2430, STY3110, STY3422, STY0003, MetaCyc_GH9O_2_MONOMER, STY3209, STY3977, MetaCyc_GH9O_4720_MONOMER, STY1172, STY0177, STY2845, MetaCyc_GH9O_322_MONOMER, STY1324, STY1325, MetaCyc_GH9O_1516_MONOMER, STY3594, STY4405, MetaCyc_GH9O_524_MONOMER, MetaCyc_GH9O_4043_MONOMER, MetaCyc_GH9O_512_MONOMER